# Fatty acid metabolism - Vibrio lentus
KEGG pathway vle01212
Organism: Vibrio lentus (Prokaryotes > Bacteria > other Gammaproteobacteria > Vibrio)
The steps and any description are KEGG's general ones. This genome's genes are matched to them by orthology.
Class: Pathway map

## Fatty acid biosynthesis, elongation (module M00083, complete in this genome)
1. Acetyl-[acyl-carrier protein] + Malonyl-[acyl-carrier protein] => Acetoacetyl-[acp]. Acetyl-[acyl-carrier protein] + Malonyl-[acyl-carrier protein] <=> Acetoacetyl-[acp] + CO2 + Acyl-carrier protein (R04355, EC 2.3.1.179, 2.3.1.41). Catalysed by 3-oxoacyl-[acyl-carrier-protein] synthase I: fabB (ISX51_05880), ISX51_10930; 3-oxoacyl-[acyl-carrier-protein] synthase II: fabF (ISX51_06505), ISX51_10915.
2. Acetoacetyl-[acp] => (3R)-3-Hydroxybutanoyl-[acyl-carrier protein]. (3R)-3-Hydroxybutanoyl-[acyl-carrier protein] + NADP+ <=> Acetoacetyl-[acp] + NADPH + H+ (R04533, EC 1.1.1.100). Catalysed by 3-oxoacyl-[acyl-carrier protein] reductase: fabG (ISX51_06495), ISX51_07945, ISX51_10920.
3. (3R)-3-Hydroxybutanoyl-[acyl-carrier protein] => But-2-enoyl-[acyl-carrier protein]. (3R)-3-Hydroxybutanoyl-[acyl-carrier protein] <=> But-2-enoyl-[acyl-carrier protein] + H2O (R04428, EC 4.2.1.59). Catalysed by 3-hydroxyacyl-[acyl-carrier protein] dehydratase / trans-2-decenoyl-[acyl-carrier protein] isomerase: fabA (ISX51_15565); 3-hydroxyacyl-[acyl-carrier-protein] dehydratase: fabZ (ISX51_05205).
4. But-2-enoyl-[acyl-carrier protein] => Butyryl-[acp]. Butyryl-[acp] + NAD+ <=> But-2-enoyl-[acyl-carrier protein] + NADH + H+ (R04429, EC 1.3.1.9). Catalysed by enoyl-[acyl-carrier protein] reductase / trans-2-enoyl-CoA reductase (NAD+): ISX51_13215, ISX51_19035.
5. Butyryl-[acp] + Malonyl-[acyl-carrier protein] => 3-Oxohexanoyl-[acp]. Butyryl-[acp] + Malonyl-[acyl-carrier protein] <=> 3-Oxohexanoyl-[acp] + CO2 + Acyl-carrier protein (R04952, EC 2.3.1.179, 2.3.1.41). Catalysed by 3-oxoacyl-[acyl-carrier-protein] synthase I: fabB, ISX51_10930; 3-oxoacyl-[acyl-carrier-protein] synthase II: fabF, ISX51_10915.
6. 3-Oxohexanoyl-[acp] => (3R)-3-Hydroxyhexanoyl-[acyl-carrier protein]. (3R)-3-Hydroxyhexanoyl-[acyl-carrier protein] + NADP+ <=> 3-Oxohexanoyl-[acp] + NADPH + H+ (R04953, EC 1.1.1.100). Catalysed by 3-oxoacyl-[acyl-carrier protein] reductase: fabG, ISX51_07945, ISX51_10920.
7. (3R)-3-Hydroxyhexanoyl-[acyl-carrier protein] => trans-Hex-2-enoyl-[acp]. (3R)-3-Hydroxyhexanoyl-[acyl-carrier protein] <=> trans-Hex-2-enoyl-[acp] + H2O (R04954, EC 4.2.1.59). Catalysed by 3-hydroxyacyl-[acyl-carrier protein] dehydratase / trans-2-decenoyl-[acyl-carrier protein] isomerase: fabA; 3-hydroxyacyl-[acyl-carrier-protein] dehydratase: fabZ.
8. trans-Hex-2-enoyl-[acp] => Hexanoyl-[acp]. Hexanoyl-[acp] + NAD+ <=> trans-Hex-2-enoyl-[acp] + NADH + H+ (R04955, EC 1.3.1.9). Catalysed by enoyl-[acyl-carrier protein] reductase / trans-2-enoyl-CoA reductase (NAD+): ISX51_13215, ISX51_19035.
9. Hexanoyl-[acp] + Malonyl-[acyl-carrier protein] => 3-Oxooctanoyl-[acp]. Hexanoyl-[acp] + Malonyl-[acyl-carrier protein] <=> 3-Oxooctanoyl-[acp] + CO2 + Acyl-carrier protein (R04957, EC 2.3.1.179, 2.3.1.41). Catalysed by 3-oxoacyl-[acyl-carrier-protein] synthase I: fabB, ISX51_10930; 3-oxoacyl-[acyl-carrier-protein] synthase II: fabF, ISX51_10915.
10. 3-Oxooctanoyl-[acp] => (3R)-3-Hydroxyoctanoyl-[acyl-carrier protein]. (3R)-3-Hydroxyoctanoyl-[acyl-carrier protein] + NADP+ <=> 3-Oxooctanoyl-[acp] + NADPH + H+ (R04536, EC 1.1.1.100). Catalysed by 3-oxoacyl-[acyl-carrier protein] reductase: fabG, ISX51_07945, ISX51_10920.
11. (3R)-3-Hydroxyoctanoyl-[acyl-carrier protein] => trans-Oct-2-enoyl-[acp]. (3R)-3-Hydroxyoctanoyl-[acyl-carrier protein] <=> trans-Oct-2-enoyl-[acp] + H2O (R04537, EC 4.2.1.59). Catalysed by 3-hydroxyacyl-[acyl-carrier protein] dehydratase / trans-2-decenoyl-[acyl-carrier protein] isomerase: fabA; 3-hydroxyacyl-[acyl-carrier-protein] dehydratase: fabZ.
12. trans-Oct-2-enoyl-[acp] => Octanoyl-[acp]. Octanoyl-[acp] + NAD+ <=> trans-Oct-2-enoyl-[acp] + NADH + H+ (R04958, EC 1.3.1.9). Catalysed by enoyl-[acyl-carrier protein] reductase / trans-2-enoyl-CoA reductase (NAD+): ISX51_13215, ISX51_19035.
13. Octanoyl-[acp] + Malonyl-[acyl-carrier protein] => 3-Oxodecanoyl-[acp]. Octanoyl-[acp] + Malonyl-[acyl-carrier protein] <=> 3-Oxodecanoyl-[acp] + CO2 + Acyl-carrier protein (R04960, EC 2.3.1.179, 2.3.1.41). Catalysed by 3-oxoacyl-[acyl-carrier-protein] synthase I: fabB, ISX51_10930; 3-oxoacyl-[acyl-carrier-protein] synthase II: fabF, ISX51_10915.
14. 3-Oxodecanoyl-[acp] => (3R)-3-Hydroxydecanoyl-[acyl-carrier protein]. (3R)-3-Hydroxydecanoyl-[acyl-carrier protein] + NADP+ <=> 3-Oxodecanoyl-[acp] + NADPH (R04534, EC 1.1.1.100). Catalysed by 3-oxoacyl-[acyl-carrier protein] reductase: fabG, ISX51_07945, ISX51_10920.
15. (3R)-3-Hydroxydecanoyl-[acyl-carrier protein] => trans-Dec-2-enoyl-[acp]. (3R)-3-Hydroxydecanoyl-[acyl-carrier protein] <=> trans-Dec-2-enoyl-[acp] + H2O (R04535, EC 4.2.1.59). Catalysed by 3-hydroxyacyl-[acyl-carrier protein] dehydratase / trans-2-decenoyl-[acyl-carrier protein] isomerase: fabA; 3-hydroxyacyl-[acyl-carrier-protein] dehydratase: fabZ.
16. trans-Dec-2-enoyl-[acp] => Decanoyl-[acp]. Decanoyl-[acp] + NAD+ <=> trans-Dec-2-enoyl-[acp] + NADH + H+ (R04961, EC 1.3.1.9). Catalysed by enoyl-[acyl-carrier protein] reductase / trans-2-enoyl-CoA reductase (NAD+): ISX51_13215, ISX51_19035.
17. Decanoyl-[acp] + Malonyl-[acyl-carrier protein] => 3-Oxododecanoyl-[acp]. Decanoyl-[acp] + Malonyl-[acyl-carrier protein] <=> 3-Oxododecanoyl-[acp] + CO2 + Acyl-carrier protein (R04963, EC 2.3.1.179, 2.3.1.41). Catalysed by 3-oxoacyl-[acyl-carrier-protein] synthase I: fabB, ISX51_10930; 3-oxoacyl-[acyl-carrier-protein] synthase II: fabF, ISX51_10915.
18. 3-Oxododecanoyl-[acp] => (3R)-3-Hydroxydodecanoyl-[acyl-carrier protein]. (3R)-3-Hydroxydodecanoyl-[acyl-carrier protein] + NADP+ <=> 3-Oxododecanoyl-[acp] + NADPH + H+ (R04964, EC 1.1.1.100). Catalysed by 3-oxoacyl-[acyl-carrier protein] reductase: fabG, ISX51_07945, ISX51_10920.
19. (3R)-3-Hydroxydodecanoyl-[acyl-carrier protein] => trans-Dodec-2-enoyl-[acp]. (3R)-3-Hydroxydodecanoyl-[acyl-carrier protein] <=> trans-Dodec-2-enoyl-[acp] + H2O (R04965, EC 4.2.1.59). Catalysed by 3-hydroxyacyl-[acyl-carrier protein] dehydratase / trans-2-decenoyl-[acyl-carrier protein] isomerase: fabA; 3-hydroxyacyl-[acyl-carrier-protein] dehydratase: fabZ.
20. trans-Dodec-2-enoyl-[acp] => Dodecanoyl-[acyl-carrier protein]. Dodecanoyl-[acyl-carrier protein] + NAD+ <=> trans-Dodec-2-enoyl-[acp] + NADH + H+ (R04724, EC 1.3.1.9). Catalysed by enoyl-[acyl-carrier protein] reductase / trans-2-enoyl-CoA reductase (NAD+): ISX51_13215, ISX51_19035.
21. Dodecanoyl-[acyl-carrier protein] + Malonyl-[acyl-carrier protein] => 3-Oxotetradecanoyl-[acp]. Dodecanoyl-[acyl-carrier protein] + Malonyl-[acyl-carrier protein] <=> 3-Oxotetradecanoyl-[acp] + CO2 + Acyl-carrier protein (R04726, EC 2.3.1.179, 2.3.1.41). Catalysed by 3-oxoacyl-[acyl-carrier-protein] synthase I: fabB, ISX51_10930; 3-oxoacyl-[acyl-carrier-protein] synthase II: fabF, ISX51_10915.
22. 3-Oxotetradecanoyl-[acp] => (3R)-3-Hydroxytetradecanoyl-[acyl-carrier protein]. (3R)-3-Hydroxytetradecanoyl-[acyl-carrier protein] + NADP+ <=> 3-Oxotetradecanoyl-[acp] + NADPH + H+ (R04566, EC 1.1.1.100). Catalysed by 3-oxoacyl-[acyl-carrier protein] reductase: fabG, ISX51_07945, ISX51_10920.
23. (3R)-3-Hydroxytetradecanoyl-[acyl-carrier protein] => trans-Tetradec-2-enoyl-[acp]. (3R)-3-Hydroxytetradecanoyl-[acyl-carrier protein] <=> trans-Tetradec-2-enoyl-[acp] + H2O (R04568, EC 4.2.1.59). Catalysed by 3-hydroxyacyl-[acyl-carrier protein] dehydratase / trans-2-decenoyl-[acyl-carrier protein] isomerase: fabA; 3-hydroxyacyl-[acyl-carrier-protein] dehydratase: fabZ.
24. trans-Tetradec-2-enoyl-[acp] => Tetradecanoyl-[acp]. Tetradecanoyl-[acp] + NAD+ <=> trans-Tetradec-2-enoyl-[acp] + NADH + H+ (R04966, EC 1.3.1.9). Catalysed by enoyl-[acyl-carrier protein] reductase / trans-2-enoyl-CoA reductase (NAD+): ISX51_13215, ISX51_19035.
25. Tetradecanoyl-[acp] + Malonyl-[acyl-carrier protein] => 3-Oxohexadecanoyl-[acp]. Tetradecanoyl-[acp] + Malonyl-[acyl-carrier protein] <=> 3-Oxohexadecanoyl-[acp] + CO2 + Acyl-carrier protein (R04968, EC 2.3.1.179, 2.3.1.41). Catalysed by 3-oxoacyl-[acyl-carrier-protein] synthase I: fabB, ISX51_10930; 3-oxoacyl-[acyl-carrier-protein] synthase II: fabF, ISX51_10915.
26. 3-Oxohexadecanoyl-[acp] => (3R)-3-Hydroxypalmitoyl-[acyl-carrier protein]. (3R)-3-Hydroxypalmitoyl-[acyl-carrier protein] + NADP+ <=> 3-Oxohexadecanoyl-[acp] + NADPH + H+ (R04543, EC 1.1.1.100). Catalysed by 3-oxoacyl-[acyl-carrier protein] reductase: fabG, ISX51_07945, ISX51_10920.
27. (3R)-3-Hydroxypalmitoyl-[acyl-carrier protein] => trans-Hexadec-2-enoyl-[acp]. (3R)-3-Hydroxypalmitoyl-[acyl-carrier protein] <=> trans-Hexadec-2-enoyl-[acp] + H2O (R04544, EC 4.2.1.59). Catalysed by 3-hydroxyacyl-[acyl-carrier protein] dehydratase / trans-2-decenoyl-[acyl-carrier protein] isomerase: fabA; 3-hydroxyacyl-[acyl-carrier-protein] dehydratase: fabZ.
28. trans-Hexadec-2-enoyl-[acp] => Hexadecanoyl-[acp]. Hexadecanoyl-[acp] + NAD+ <=> trans-Hexadec-2-enoyl-[acp] + NADH + H+ (R04969, EC 1.3.1.9). Catalysed by enoyl-[acyl-carrier protein] reductase / trans-2-enoyl-CoA reductase (NAD+): ISX51_13215, ISX51_19035.

## beta-Oxidation (module M00087, complete in this genome)
1. Palmitoyl-CoA => trans-Hexadec-2-enoyl-CoA. Palmitoyl-CoA + FAD <=> trans-Hexadec-2-enoyl-CoA + FADH2 (R01279, EC 1.3.99.-). Catalysed by acyl-CoA dehydrogenase: fadE (ISX51_05290), ISX51_13210.
2. trans-Hexadec-2-enoyl-CoA <=> (S)-3-Hydroxyhexadecanoyl-CoA. (S)-3-Hydroxyhexadecanoyl-CoA <=> trans-Hexadec-2-enoyl-CoA + H2O (R04738, EC 4.2.1.17). Catalysed by 3-hydroxyacyl-CoA dehydrogenase / enoyl-CoA hydratase / 3-hydroxybutyryl-CoA epimerase: fadJ (ISX51_11375); 3-hydroxyacyl-CoA dehydrogenase / enoyl-CoA hydratase / 3-hydroxybutyryl-CoA epimerase / enoyl-CoA isomerase: fadB (ISX51_01320).
3. (S)-3-Hydroxyhexadecanoyl-CoA <=> 3-Oxopalmitoyl-CoA. (S)-3-Hydroxyhexadecanoyl-CoA + NAD+ <=> 3-Oxopalmitoyl-CoA + NADH + H+ (R04737, EC 1.1.1.35). Catalysed by 3-hydroxyacyl-CoA dehydrogenase / enoyl-CoA hydratase / 3-hydroxybutyryl-CoA epimerase: fadJ; 3-hydroxyacyl-CoA dehydrogenase / enoyl-CoA hydratase / 3-hydroxybutyryl-CoA epimerase / enoyl-CoA isomerase: fadB.
4. 3-Oxopalmitoyl-CoA <=> Tetradecanoyl-CoA + Acetyl-CoA. Tetradecanoyl-CoA + Acetyl-CoA <=> CoA + 3-Oxopalmitoyl-CoA (R03991, EC 2.3.1.16). Catalysed by acetyl-CoA acyltransferase: fadA (ISX51_01325), fadI (ISX51_11370).
5. Tetradecanoyl-CoA => trans-Tetradec-2-enoyl-CoA. Tetradecanoyl-CoA + FAD <=> trans-Tetradec-2-enoyl-CoA + FADH2 (R03990, EC 1.3.99.-). Catalysed by acyl-CoA dehydrogenase: fadE, ISX51_13210.
6. trans-Tetradec-2-enoyl-CoA <=> (S)-3-Hydroxytetradecanoyl-CoA. (S)-3-Hydroxytetradecanoyl-CoA <=> trans-Tetradec-2-enoyl-CoA + H2O (R04740, EC 4.2.1.17). Catalysed by 3-hydroxyacyl-CoA dehydrogenase / enoyl-CoA hydratase / 3-hydroxybutyryl-CoA epimerase: fadJ; 3-hydroxyacyl-CoA dehydrogenase / enoyl-CoA hydratase / 3-hydroxybutyryl-CoA epimerase / enoyl-CoA isomerase: fadB.
7. (S)-3-Hydroxytetradecanoyl-CoA <=> 3-Oxotetradecanoyl-CoA. (S)-3-Hydroxytetradecanoyl-CoA + NAD+ <=> 3-Oxotetradecanoyl-CoA + NADH (R04739, EC 1.1.1.35). Catalysed by 3-hydroxyacyl-CoA dehydrogenase / enoyl-CoA hydratase / 3-hydroxybutyryl-CoA epimerase: fadJ; 3-hydroxyacyl-CoA dehydrogenase / enoyl-CoA hydratase / 3-hydroxybutyryl-CoA epimerase / enoyl-CoA isomerase: fadB.
8. 3-Oxotetradecanoyl-CoA <=> Lauroyl-CoA + Acetyl-CoA. Lauroyl-CoA + Acetyl-CoA <=> CoA + 3-Oxotetradecanoyl-CoA (R03858, EC 2.3.1.16). Catalysed by acetyl-CoA acyltransferase: fadA, fadI.
9. Lauroyl-CoA => 2-trans-Dodecenoyl-CoA. Lauroyl-CoA + FAD <=> 2-trans-Dodecenoyl-CoA + FADH2 (R03857, EC 1.3.99.-). Catalysed by acyl-CoA dehydrogenase: fadE, ISX51_13210.
10. 2-trans-Dodecenoyl-CoA <=> (S)-3-Hydroxydodecanoyl-CoA. (S)-3-Hydroxydodecanoyl-CoA <=> 2-trans-Dodecenoyl-CoA + H2O (R04170, EC 4.2.1.17). Catalysed by 3-hydroxyacyl-CoA dehydrogenase / enoyl-CoA hydratase / 3-hydroxybutyryl-CoA epimerase: fadJ; 3-hydroxyacyl-CoA dehydrogenase / enoyl-CoA hydratase / 3-hydroxybutyryl-CoA epimerase / enoyl-CoA isomerase: fadB.
11. (S)-3-Hydroxydodecanoyl-CoA <=> 3-Oxododecanoyl-CoA. (S)-3-Hydroxydodecanoyl-CoA + NAD+ <=> 3-Oxododecanoyl-CoA + NADH + H+ (R04741, EC 1.1.1.35). Catalysed by 3-hydroxyacyl-CoA dehydrogenase / enoyl-CoA hydratase / 3-hydroxybutyryl-CoA epimerase: fadJ; 3-hydroxyacyl-CoA dehydrogenase / enoyl-CoA hydratase / 3-hydroxybutyryl-CoA epimerase / enoyl-CoA isomerase: fadB.
12. 3-Oxododecanoyl-CoA <=> Decanoyl-CoA + Acetyl-CoA. Decanoyl-CoA + Acetyl-CoA <=> CoA + 3-Oxododecanoyl-CoA (R04742, EC 2.3.1.16). Catalysed by acetyl-CoA acyltransferase: fadA, fadI.
13. Decanoyl-CoA => trans-Dec-2-enoyl-CoA. Decanoyl-CoA + FAD <=> trans-Dec-2-enoyl-CoA + FADH2 (R04754, EC 1.3.99.-). Catalysed by acyl-CoA dehydrogenase: fadE, ISX51_13210.
14. trans-Dec-2-enoyl-CoA <=> (S)-Hydroxydecanoyl-CoA. (S)-Hydroxydecanoyl-CoA <=> trans-Dec-2-enoyl-CoA + H2O (R04744, EC 4.2.1.17). Catalysed by 3-hydroxyacyl-CoA dehydrogenase / enoyl-CoA hydratase / 3-hydroxybutyryl-CoA epimerase: fadJ; 3-hydroxyacyl-CoA dehydrogenase / enoyl-CoA hydratase / 3-hydroxybutyryl-CoA epimerase / enoyl-CoA isomerase: fadB.
15. (S)-Hydroxydecanoyl-CoA <=> 3-Oxodecanoyl-CoA. Reaction R04743. No gene is listed for this step.
16. 3-Oxodecanoyl-CoA <=> Octanoyl-CoA + Acetyl-CoA. Octanoyl-CoA + Acetyl-CoA <=> CoA + 3-Oxodecanoyl-CoA (R03778, EC 2.3.1.16). Catalysed by acetyl-CoA acyltransferase: fadA, fadI.
17. Octanoyl-CoA => trans-Oct-2-enoyl-CoA. Octanoyl-CoA + FAD <=> trans-Oct-2-enoyl-CoA + FADH2 (R03777, EC 1.3.99.-). Catalysed by acyl-CoA dehydrogenase: fadE, ISX51_13210.
18. trans-Oct-2-enoyl-CoA <=> (S)-3-Hydroxyoctanoyl-CoA. (S)-3-Hydroxyoctanoyl-CoA <=> trans-Oct-2-enoyl-CoA + H2O (R04746, EC 4.2.1.17). Catalysed by 3-hydroxyacyl-CoA dehydrogenase / enoyl-CoA hydratase / 3-hydroxybutyryl-CoA epimerase: fadJ; 3-hydroxyacyl-CoA dehydrogenase / enoyl-CoA hydratase / 3-hydroxybutyryl-CoA epimerase / enoyl-CoA isomerase: fadB.
19. (S)-3-Hydroxyoctanoyl-CoA <=> 3-Oxooctanoyl-CoA. (S)-3-Hydroxyoctanoyl-CoA + NAD+ <=> 3-Oxooctanoyl-CoA + NADH + H+ (R04745, EC 1.1.1.35). Catalysed by 3-hydroxyacyl-CoA dehydrogenase / enoyl-CoA hydratase / 3-hydroxybutyryl-CoA epimerase: fadJ; 3-hydroxyacyl-CoA dehydrogenase / enoyl-CoA hydratase / 3-hydroxybutyryl-CoA epimerase / enoyl-CoA isomerase: fadB.
20. 3-Oxooctanoyl-CoA <=> Hexanoyl-CoA + Acetyl-CoA. Hexanoyl-CoA + Acetyl-CoA <=> CoA + 3-Oxooctanoyl-CoA (R04747, EC 2.3.1.16). Catalysed by acetyl-CoA acyltransferase: fadA, fadI.
21. Hexanoyl-CoA => trans-Hex-2-enoyl-CoA. Hexanoyl-CoA + FAD <=> trans-Hex-2-enoyl-CoA + FADH2 (R04751, EC 1.3.99.-). Catalysed by acyl-CoA dehydrogenase: fadE, ISX51_13210.
22. trans-Hex-2-enoyl-CoA <=> (S)-Hydroxyhexanoyl-CoA. (S)-Hydroxyhexanoyl-CoA <=> trans-Hex-2-enoyl-CoA + H2O (R04749, EC 4.2.1.17). Catalysed by 3-hydroxyacyl-CoA dehydrogenase / enoyl-CoA hydratase / 3-hydroxybutyryl-CoA epimerase: fadJ; 3-hydroxyacyl-CoA dehydrogenase / enoyl-CoA hydratase / 3-hydroxybutyryl-CoA epimerase / enoyl-CoA isomerase: fadB.
23. (S)-Hydroxyhexanoyl-CoA <=> 3-Oxohexanoyl-CoA. (S)-Hydroxyhexanoyl-CoA + NAD+ <=> 3-Oxohexanoyl-CoA + NADH + H+ (R04748, EC 1.1.1.35). Catalysed by 3-hydroxyacyl-CoA dehydrogenase / enoyl-CoA hydratase / 3-hydroxybutyryl-CoA epimerase: fadJ; 3-hydroxyacyl-CoA dehydrogenase / enoyl-CoA hydratase / 3-hydroxybutyryl-CoA epimerase / enoyl-CoA isomerase: fadB.
24. 3-Oxohexanoyl-CoA <=> Butanoyl-CoA + Acetyl-CoA. Acetyl-CoA + Butanoyl-CoA <=> CoA + 3-Oxohexanoyl-CoA (R01177, EC 2.3.1.16, 2.3.1.9). Catalysed by acetyl-CoA C-acetyltransferase: ISX51_18185; acetyl-CoA acyltransferase: fadA, fadI.
25. Butanoyl-CoA <=> Crotonoyl-CoA. Butanoyl-CoA + FAD <=> FADH2 + Crotonoyl-CoA (R01175, EC 1.3.99.-). Catalysed by acyl-CoA dehydrogenase: fadE, ISX51_13210.
26. Crotonoyl-CoA <=> (S)-3-Hydroxybutanoyl-CoA. (S)-3-Hydroxybutanoyl-CoA <=> Crotonoyl-CoA + H2O (R03026, EC 4.2.1.17). Catalysed by 3-hydroxyacyl-CoA dehydrogenase / enoyl-CoA hydratase / 3-hydroxybutyryl-CoA epimerase: fadJ; 3-hydroxyacyl-CoA dehydrogenase / enoyl-CoA hydratase / 3-hydroxybutyryl-CoA epimerase / enoyl-CoA isomerase: fadB.
27. (S)-3-Hydroxybutanoyl-CoA <=> Acetoacetyl-CoA. (S)-3-Hydroxybutanoyl-CoA + NAD+ <=> Acetoacetyl-CoA + NADH + H+ (R01975, EC 1.1.1.35). Catalysed by 3-hydroxyacyl-CoA dehydrogenase / enoyl-CoA hydratase / 3-hydroxybutyryl-CoA epimerase: fadJ; 3-hydroxyacyl-CoA dehydrogenase / enoyl-CoA hydratase / 3-hydroxybutyryl-CoA epimerase / enoyl-CoA isomerase: fadB.
28. Acetoacetyl-CoA <=> Acetyl-CoA. 2 Acetyl-CoA <=> CoA + Acetoacetyl-CoA (R00238, EC 2.3.1.16, 2.3.1.9). Catalysed by acetyl-CoA C-acetyltransferase: ISX51_18185; acetyl-CoA acyltransferase: fadA, fadI.

## Fatty acid biosynthesis, initiation (module M00082, complete in this genome)
1. Acetyl-CoA => Malonyl-CoA. ATP + Acetyl-CoA + HCO3- <=> ADP + Orthophosphate + Malonyl-CoA (R00742, EC 6.4.1.2). Catalysed by acetyl-CoA carboxylase, biotin carboxylase subunit: accC (ISX51_02955); acetyl-CoA carboxylase carboxyl transferase subunit alpha: accA (ISX51_05230); acetyl-CoA carboxylase carboxyl transferase subunit beta: accD (ISX51_05910); acetyl-CoA carboxylase biotin carboxyl carrier protein: accB (ISX51_02950).
2. Malonyl-CoA => Malonyl-[acyl-carrier protein]. Malonyl-CoA + Acyl-carrier protein <=> CoA + Malonyl-[acyl-carrier protein] (R01626, EC 2.3.1.39). Catalysed by [acyl-carrier-protein] S-malonyltransferase: fabD (ISX51_06490).
3. From the substrate of step 1: Acetyl-CoA => Acetyl-[acyl-carrier protein]. Reaction R01624. No gene is listed for this step.
4. Acetyl-[acyl-carrier protein] + Malonyl-[acyl-carrier protein] => Acetoacetyl-[acp]. Reaction R04355 (fabB, ISX51_10930, fabF, ISX51_10915), as in step 1 of module M00083.
Alternative to steps 3-4: Acetyl-CoA + Malonyl-[acyl-carrier protein] => Acetoacetyl-[acp]. Acetyl-CoA + Malonyl-[acyl-carrier protein] <=> Acetoacetyl-[acp] + CoA + CO2 (R10707, EC 2.3.1.180). Catalysed by 3-oxoacyl-[acyl-carrier-protein] synthase III: ISX51_06485, ISX51_18620.

## Further reactions
Hexadecanoic acid => Palmitoyl-CoA. ATP + Hexadecanoic acid + CoA <=> AMP + Palmitoyl-CoA + Diphosphate (R01280, EC 6.2.1.3). Catalysed by long-chain-fatty-acid---CoA ligase: ISX51_04580, fadD (ISX51_05790), ISX51_08990, ISX51_18605.
Hexadecanoyl-[acp] => 3-Oxostearoyl-[acp]. Hexadecanoyl-[acp] + Malonyl-[acyl-carrier protein] <=> 3-Oxostearoyl-[acp] + Acyl-carrier protein + CO2 (R07762, EC 2.3.1.179, 2.3.1.41). Catalysed by 3-oxoacyl-[acyl-carrier-protein] synthase I: fabB, ISX51_10930; 3-oxoacyl-[acyl-carrier-protein] synthase II: fabF, ISX51_10915.
3-Oxostearoyl-[acp] => (3R)-3-Hydroxyoctadecanoyl-[acyl-carrier protein]. 3-Oxostearoyl-[acp] + NADPH + H+ <=> (3R)-3-Hydroxyoctadecanoyl-[acyl-carrier protein] + NADP+ (R07763, EC 1.1.1.100). Catalysed by 3-oxoacyl-[acyl-carrier protein] reductase: fabG, ISX51_07945, ISX51_10920.
(3R)-3-Hydroxyoctadecanoyl-[acyl-carrier protein] => (2E)-Octadecenoyl-[acp]. (3R)-3-Hydroxyoctadecanoyl-[acyl-carrier protein] <=> (2E)-Octadecenoyl-[acp] + H2O (R07764, EC 2.3.1.-, 4.2.1.-). Catalysed by 3-hydroxyacyl-[acyl-carrier-protein] dehydratase: fabZ.
Links Stearoyl-CoA and Oleoyl-CoA. Stearoyl-CoA + 2 Ferrocytochrome b5 + Oxygen + 2 H+ <=> Oleoyl-CoA + 2 Ferricytochrome b5 + 2 H2O (R02222, EC 1.14.19.1). Catalysed by stearoyl-CoA desaturase (Delta-9 desaturase): ISX51_18320.

## Modules complete in this genome
beta-Oxidation, acyl-CoA synthesis (M00086)
Fatty acid biosynthesis, initiation (M00082)
Fatty acid biosynthesis, elongation (M00083)
beta-Oxidation (M00087)
